Synthesis and degradation of ketone bodies in Bacillus amyloliquefaciens XH7
Subsystem of Path2Models BMID000000140388, a genome-scale metabolic model of Bacillus amyloliquefaciens XH7. It holds 4 reactions and 6 genes.
The model assigns no subsystems; reactions are grouped by the KEGG pathway of their KEGG reaction, so a group may be only a fragment of its pathway. Arrows are two-way because the pipeline did not curate directions.

1. (R)-3-Hydroxybutanoate:NAD+ oxidoreductase, EC 1.1.1.30
   (R)-3-hydroxybutanoate + NAD(+) <-> H(+) + NADH(2-) + acetoacetate  (intracellular)
   Genes: BAXH7_01614
   KEGG R01361

2. (S)-3-hydroxy-3-methylglutaryl-CoA acetoacetate-lyase (acetyl-CoA-forming), EC 4.1.3.4
   acetoacetate + acetyl-CoA(4-) <-> (3S)-3-hydroxy-3-methylglutaryl-CoA(5-)  (intracellular)
   Genes: BAXH7_01600
   KEGG R01360

3. succinyl-CoA:acetoacetate CoA-transferase, EC 2.8.3.5
   acetoacetate + succinyl-CoA(5-) <-> acetoacetyl-CoA(4-) + succinate(2-)  (intracellular)
   Genes: BAXH7_01612 or BAXH7_01613
   KEGG R00410

4. Acetyl-CoA:acetyl-CoA C-acetyltransferase, EC 2.3.1.16, 2.3.1.9
   CoA + acetoacetyl-CoA(4-) <-> 2 acetyl-CoA(4-)  (intracellular)
   Genes: BAXH7_01016 or BAXH7_02526
   KEGG R00238

Genes: BAXH7_01016, BAXH7_02526, BAXH7_01600, BAXH7_01614, BAXH7_01612, BAXH7_01613